One subsystem of Phenylobacterium-zucineum (paromita98/RECONSTRUCTION-OF-GENOME-SCALE-METABOLIC-MODEL), a genome-scale metabolic model of Phenylobacterium zucineum: 7 reactions and 4 genes.

reaction | equation | compartment | EC | gene rule | PMID
Glycolate:NADP+ oxidoreductase | NADP + Glycolate <-> H+ + Glyoxalate + NADPH | cytosol | 1.1.1.26 | NC_011144_1_26441_27406 | -
acetyl-CoA:glyoxylate C-acetyltransferase (thioester-hydrolysing, carboxymethyl-forming) | H2O + Glyoxalate + Acetyl-CoA -> H+ + CoA + L-Malate | cytosol | 2.3.3.9, 4.1.3.2 | NC_011144_1_3642206_3643801 | -
Glycolate:NAD+ oxidoreductase | NAD + Glycolate -> H+ + Glyoxalate + NADH | cytosol | 1.1.1.26 | NC_011144_1_26441_27406 | -
D-Glycerate:NAD+ 2-oxidoreductase | NAD + Glycerate <-> H+ + NADH + Hydroxypyruvate | cytosol | 1.1.1.26 | NC_011144_1_2241126_2240239 or NC_011144_1_26441_27406 | -
2-dehydro-3-deoxy-L-pentonate glycolaldehyde-lyase (pyruvate-forming) | 2-Dehydro-3-deoxy-L-pentonate <-> Pyruvate + Glycolaldehyde | cytosol | 4.1.2.28 | - | -
2-dehydro-3-deoxy-D-pentonate glycolaldehyde-lyase (pyruvate-forming) | 2-Dehydro-3-deoxy-D-xylonate <-> Pyruvate + Glycolaldehyde | cytosol | 4.1.2.28 | - | -
D-Xylonate hydro-lyase | D-Xylonate -> H2O + 2-Dehydro-3-deoxy-D-xylonate | cytosol | 4.2.1.82 | NC_011144_1_2209947_2208301 | -

Subsystem: D-xylose degradation IV